L-lysine biosynthesis II in an organism or community that the file does not name
Subsystem of GCA_023347275.1 (dienerlab/2026_strain_course), a genome-scale metabolic model of an organism or community that the file does not name. It holds 7 reactions and 5 genes.

1. ATP:L-aspartate 4-phosphotransferase, EC 2.7.2.4
   ATP + L-Aspartate <-> ADP + 4-Phospho-L-aspartate  (cytosol)
   Genes: CP094468_1_1370

2. L-Aspartate-4-semialdehyde:NADP+ oxidoreductase (phosphorylating), EC 1.2.1.11
   Phosphate + NADP + L-Aspartate4-semialdehyde <-> H+ + NADPH + 4-Phospho-L-aspartate  (cytosol)
   Genes: CP094468_1_1224

3. L-Aspartate-4-semialdehyde hydro-lyase (adding pyruvate and cyclizing), EC 4.3.3.7
   Pyruvate + L-Aspartate4-semialdehyde -> H2O + H+ + (2S,4S)-4-Hydroxy-2,3,4,5-tetrahydrodipicolinate  (cytosol)
   Genes: CP094468_1_1225

4. 2,3,4,5-Tetrahydrodipicolinate:NAD+ oxidoreductase, EC 1.17.1.8
   H+ + NADH + (2S,4S)-4-Hydroxy-2,3,4,5-tetrahydrodipicolinate -> H2O + NAD + tetrahydrodipicolinate  (cytosol)
   Genes: CP094468_1_1226

5. 2,3,4,5-Tetrahydrodipicolinate:NADP+ oxidoreductase, EC 1.17.1.8
   H+ + NADPH + (2S,4S)-4-Hydroxy-2,3,4,5-tetrahydrodipicolinate -> H2O + NADP + tetrahydrodipicolinate  (cytosol)
   Genes: CP094468_1_1226

6. LL-2,6-Diaminoheptanedioate 2-epimerase, EC 5.1.1.7
   LL-2,6-Diaminopimelate <-> meso-2,6-Diaminopimelate  (cytosol)
   Genes: CP094468_1_1748

7. meso-2,6-diaminoheptanedioate carboxy-lyase (L-lysine-forming), EC 4.1.1.20
   H+ + meso-2,6-Diaminopimelate -> CO2 + L-Lysine  (cytosol)